1262915.0 (lanl/friendlyNets): Glycine, serine and threonine metabolism
Organism: Phascolarctobacterium sp. CAG:266
19 reactions and 22 genes.
The model file names no subsystems; reactions are grouped by the subsystem or pathway that their identifiers have in BiGG, VMH, KEGG or MetaCyc, so a group may be only a fragment of its pathway.

- ATP + L-Aspartate ⇌ 4-Phospho-L-aspartate + ADP in the cytosol. ATP:L-aspartate 4-phosphotransferase (EC 2.7.2.4), encoded by CDB35379.1 or CDB35009.1.
- NADPH + H+ + 4-Phospho-L-aspartate → NADP + Phosphate + L-Aspartate4-semialdehyde in the cytosol. L-Aspartate-4-semialdehyde:NADP+ oxidoreductase (phosphorylating) (EC 1.2.1.11), encoded by CDB35378.1.
- L-Homoserine + NAD ⇌ NADH + H+ + L-Aspartate4-semialdehyde in the cytosol. L-Homoserine:NAD+ oxidoreductase (EC 1.1.1.3), encoded by CDB35674.1.
- NADP + L-Homoserine ⇌ NADPH + H+ + L-Aspartate4-semialdehyde in the cytosol. L-Homoserine:NADP+ oxidoreductase (EC 1.1.1.3), encoded by CDB35674.1.
- Glycerate + ATP → 3-Phosphoglycerate + ADP + H+ in the cytosol. ATP:(R)-glycerate 3-phosphotransferase (EC 2.7.1.31), encoded by CDB35446.1.
- NAD + 3-Phosphoglycerate ⇌ 3-Phosphonooxypyruvate + NADH + H+ in the cytosol. 3-Phospho-D-glycerate:NAD+ 2-oxidoreductase (EC 1.1.1.95), encoded by CDB35297.1 or CDB34768.1.
- O2 + Sarcosine + H2O → H2O2 + Formaldehyde + Glycine in the cytosol. Sarcosine:oxygen oxidoreductase (demethylating) (EC 1.5.3.1), encoded by CDB35780.1.
- H2O + Glycine + 5-10-Methylenetetrahydrofolate ⇌ Tetrahydrofolate + L-Serine in the cytosol. 5,10-Methylenetetrahydrofolate:glycine hydroxymethyltransferase (EC 2.1.2.1), encoded by CDB34696.1.
- L-Serine → Pyruvate + NH3 in the cytosol. L-serine ammonia-lyase (EC 4.2.1.13, 4.3.1.17, 4.3.1.19), encoded by CDB36021.1.
- L-Serine + Indoleglycerol phosphate → H2O + L-Tryptophan + Glyceraldehyde3-phosphate in the cytosol. L-serine hydro-lyase [adding 1-C-(indol-3-yl)glycerol 3-phosphate; L-tryptophan and glyceraldehyde-3-phosphate-forming] (EC 4.2.1.20), encoded by CDB35125.1 and CDB35126.1.
- L-Serine + Homocysteine → (2R)-2-azaniumyl-4-{[(2R)-2-azaniumyl-2-carboxylatoethyl]sulfanyl}butanoate + H2O in the cytosol. L-serine hydro-lyase (adding homocysteine; L-cystathionine-forming) (EC 4.2.1.22), no gene assigned.
- Tetrahydrofolate + S-Aminomethyldihydrolipoylprotein → NH3 + 5-10-Methylenetetrahydrofolate + Dihydrolipolprotein in the cytosol. S-aminomethyldihydrolipoylprotein:(6S)-tetrahydrofolate aminomethyltransferase (ammonia-forming) (EC 2.1.2.10), encoded by CDB36229.1 and CDB36228.1.
- Dihydrolipolprotein + NAD ⇌ Lipoylprotein + NADH + H+ in the cytosol. dihydrolipoylprotein:NAD+ oxidoreductase (EC 1.8.1.4), encoded by CDB36233.1.
- Glycine + H+ + Lipoylprotein → S-Aminomethyldihydrolipoylprotein + CO2 in the cytosol. glycine:lipoylprotein oxidoreductase (decarboxylating and acceptor-aminomethylating) (EC 1.4.4.2), encoded by CDB36231.1 or CDB36230.1.
- L-Threonine ⇌ Glycine + Acetaldehyde in the cytosol. L-threonine acetaldehyde-lyase (glycine-forming) (EC 4.1.2.5), encoded by CDB35532.1.
- L-Allothreonine ⇌ Glycine + Acetaldehyde in the cytosol. L-Allothreonine acetaldehyde-lyase (EC 4.1.2.48, 4.1.2.49, 4.1.2.5), encoded by CDB35532.1.
- ATP + L-Homoserine → O-Phospho-L-homoserine + ADP + H+ in the cytosol. ATP:L-homoserine O-phosphotransferase (EC 2.7.1.39), encoded by CDB35673.1.
- H2O + O-Phospho-L-homoserine → Phosphate + L-Threonine in the cytosol. O-phospho-L-homoserine phosphate-lyase (adding water;L-threonine-forming) (EC 4.2.3.1, 4.2.99.2), encoded by CDB35231.1.
- Choline + NAD ⇌ Betaine aldehyde + NADH + H+ in the cytosol. choline dehydrogenase (EC 1.1.1.1), encoded by CDB34818.1 or CDB34784.1.